Cardiolipin Biosynthesis CL(a-15:0/a-15:0/18:0/25:0) (SMP0413500)

Organism: Mus musculus
Category: Metabolite Pathway / Metabolic

Description
Cardiolipin (CL) is an important component of the inner mitochondrial membrane where it constitutes about 20% of the total lipid composition. It is essential for the optimal function of numerous enzymes that are involved in mitochondrial energy metabolism (Wikipedia). Cardiolipin biosynthesis occurs mainly in the mitochondria, but there also exists an alternative synthesis route for CDP-diacylglycerol that takes place in the endoplasmic reticulum. This second route may supplement this pathway. All membrane-localized enzymes are coloured dark green in the image. First, dihydroxyacetone phosphate (or glycerone phosphate) from glycolysis is used by the cytosolic enzyme glycerol-3-phosphate dehydrogenase [NAD(+)] to synthesize sn-glycerol 3-phosphate. Second, the mitochondrial outer membrane enzyme glycerol-3-phosphate acyltransferase esterifies an acyl-group to the sn-1 position of sn-glycerol 3-phosphate to form 1-acyl-sn-glycerol 3-phosphate (lysophosphatidic acid or LPA). Third, the enzyme 1-acyl-sn-glycerol-3-phosphate acyltransferase converts LPA into phosphatidic acid (PA or 1,2-diacyl-sn-glycerol 3-phosphate) by esterifying an acyl-group to the sn-2 position of the glycerol backbone. PA is then transferred to the inner mitochondrial membrane to continue cardiolipin synthesis. Fourth, magnesium-dependent phosphatidate cytidylyltransferase catalyzes the conversion of PA into CDP-diacylglycerol. Fifth, CDP-diacylglycerol--glycerol-3-phosphate 3-phosphatidyltransferase synthesizes phosphatidylglycerophosphate (PGP). Sixth, phosphatidylglycerophosphatase and protein-tyrosine phosphatase dephosphorylates PGP to form phosphatidylglycerol (PG). Last, cardiolipin synthase catalyzes the synthesis of cardiolipin by transferring a phosphatidyl group from a second CDP-diacylglycerol to PG. It requires a divalent metal cation cofactor.

References
PMID 3027100, PMID 3755721, PMID 3015943, PMID 1721057, PMID 16682971, PMID 16141072